85963.7 (emmamglass/PATHGENN): Nicotinate and nicotinamide metabolism
Organism: Helicobacter pylori J99
11 reactions and 12 genes.
The model file names no subsystems; reactions are grouped by the subsystem or pathway that their identifiers have in BiGG, VMH, KEGG or MetaCyc, so a group may be only a fragment of its pathway.
The model names genes by KEGG entries, such as wsu:WS0670. These are probably homologs, not this organism's own genes.

- Nicotinamide ribonucleotide + ATP ⇌ NAD + PPi in the cytosol. Atp:Nicotinamide-Nucleotide Adenylyltransferase, Nucleus (EC 2.7.7.1, 2.7.7.18), encoded by wsu:WS0670 or hpj:jhp_1256.
- ATP + NAD ⇌ NADP + ADP + H+ in the cytosol. Rxnbwi-19.X (EC 2.7.1.23), encoded by hpj:jhp_1433.
- H2O + Nicotinamide ribonucleotide ⇌ NH3 + Nicotinate ribonucleotide in the cytosol. Nicotinamide-D-ribonucleotide amidohydrolase (EC 3.5.1.42), encoded by hpj:jhp_0886.
- Nicotinate ribonucleotide + ATP → Deamido-NAD + PPi in the cytosol. Atp:Nicotinamide-Nucleotide Adenylyltransferase, Nucleus (EC 2.7.7.1, 2.7.7.18), encoded by wsu:WS0670 or hpj:jhp_1256.
- ATP + NH3 + Deamido-NAD → NAD + PPi + AMP + 2 H+ in the cytosol. Nad(+) Synthetase (EC 6.3.1.5, 6.3.5.1), encoded by hpj:jhp_0312.
- H2O + ATP + L-Glutamine + Deamido-NAD → NAD + PPi + AMP + L-Glutamate + 2 H+ in the cytosol. Nad(+) Synthase (Glutamine-Hydrolysing) (EC 6.3.5.1), encoded by lhk:LHK_01269.
- H2O + Nicotinate ribonucleotide → Nicotinate D-ribonucleoside + Phosphate in the cytosol. Nicotinate D-ribonucleotide phosphohydrolase (EC 3.1.3.5), encoded by hpj:jhp_0865 or tnr:Thena_1171.
- Nicotinate D-ribonucleoside + Phosphate ⇌ H+ + Niacin + Ribose 1-phosphate in the cytosol. Nicotinate D-ribonucleoside:orthophosphate ribosyltransferase (EC 2.4.2.1), encoded by mfq:MYF_00405 or hpj:jhp_1104.
- Phosphate + N-Ribosylnicotinamide ⇌ Nicotinamide + H+ + Ribose 1-phosphate in the cytosol. N-Ribosylnicotinamide:orthophosphate ribosyltransferase (EC 2.4.2.1), encoded by mfq:MYF_00405 or hpj:jhp_1104.
- Iminoaspartate + Glycerone-phosphate → 2 H2O + Phosphate + H+ + Quinolinate in the cytosol. Quinolinate Synthase (EC 2.5.1.72), encoded by hpj:jhp_1274 or saga:M5M_19155.
- H2O + Nicotinamide ribonucleotide ⇌ N-Ribosylnicotinamide + Phosphate in the cytosol. Nicotinamide ribonucleotide phosphohydrolase (EC 3.1.3.5), encoded by hpj:jhp_0865 or tnr:Thena_1171.